Miscellaneous in Enterococcus faecium TC 6
Subsystem of AGORA2 Enterococcus faecium TC 6, a genome-scale metabolic model of Enterococcus faecium TC 6, version 2.01. It holds 12 reactions and 22 genes.

reaction | equation | compartment | EC | gene rule | PMID
Amide hydrolase | Amide + H2O <=> R total + Ammonium | cytosol | - | EFZG_RS16800 or (WP_002295271.1 or EFZG_RS15365 or bsh or EFZG_RS08255) | -
D-Glyceraldehyde 3-phosphate phosphatase | L-arginine + Glyceraldehyde 3-phosphate <=> H+ + L-N2-(2-Carboxyethyl)arginine + phosphate | cytosol | - | WP_002289003.1 or EFZG_RS16710 or EFZG_RS11140 or WP_002299679.1 | -
Carboxylic Acid Dissociation | CO2 + H2O <=> H+ + Bicarbonate | cytosol | 4.2.1.1 | WP_002299725.1 | -
Peptidylproline Cis-Trans-Isomerase | Peptidylproline-(Omega=0) <=> Peptidylproline-(Omega=180) | cytosol | 5.2.1.8 | WP_002322470.1 | -
S-Adenosyl-L-Methionine:tRNA Guanine N7-Methyltransferase; | tRNA-Containing-N7-Methylguanine + S-Adenosyl-L-homocysteine + H+ <=> tRNA-Guanine + S-Adenosyl-L-methionine | cytosol | 2.1.1.33 | WP_002286932.1 | -
alcohol:NAD+ oxidoreductase | 2-Hydroxymethylnaphthalene + NAD+ <=> 2-Naphthaldehyde + H+ + NADH | cytosol | - | WP_002298358.1 or E6A31_RS13330 or WP_002299903.1 or EFZG_RS10195 or EFZG_RS15740 | -
alcohol:NAD+ oxidoreductase | 1-Hydroxymethylnaphthalene + NAD+ <=> 1-Naphthaldehyde + H+ + NADH | cytosol | - | E6A31_RS13330 or WP_002298358.1 or EFZG_RS10195 or WP_002299903.1 or EFZG_RS15740 | -
primary_alcohol:NAD+ oxidoreductase | Primary alcohol + NAD+ <=> Aldehyde + H+ + NADH | cytosol | - | EFZG_RS15740 or WP_002298358.1 or E6A31_RS13330 or EFZG_RS10195 or WP_002299903.1 | -
[Acetyl-CoA carboxylase] phosphate phosphohydrolase | [Acetyl-CoA carboxylase] phosphate + H2O <=> [Acetyl-CoA carboxylase] + H+ + phosphate | cytosol | - | WP_002297919.1 | -
Secondary_alcohol:NAD+ oxidoreductase | Secondary alcohol + NAD+ <=> H+ + Ketone + NADH | cytosol | - | EFZG_RS15740 or WP_002298358.1 or E6A31_RS13330 or EFZG_RS10195 or WP_002299903.1 | -
CTP:D-Tagatose 6-Phosphate 1-Phosphotransferase | D-tagatofuranose 6-phosphate(2-) + CTP <=> D-tagatofuranose 1,6-bisphosphate(4-) + CDP + H+ | cytosol | - | EFZG_RS17565 or E6A31_RS02690 or EFZG_RS10305 or EFZG_RS08280 | -
ITP:D-Tagatose 6-Phosphate 1-Phosphotransferase | D-tagatofuranose 6-phosphate(2-) + ITP(3-) <=> D-tagatofuranose 1,6-bisphosphate(4-) + H+ + IDP(3-) | cytosol | - | E6A31_RS02690 or EFZG_RS08280 or EFZG_RS10305 or EFZG_RS17565 | -

Genes: EFZG_RS16800, WP_002295271.1, EFZG_RS15365, bsh, EFZG_RS08255, WP_002289003.1, EFZG_RS16710, EFZG_RS11140, WP_002299679.1, WP_002299725.1, WP_002322470.1, WP_002286932.1, WP_002298358.1, E6A31_RS13330, WP_002299903.1, EFZG_RS10195, EFZG_RS15740, WP_002297919.1, EFZG_RS17565, E6A31_RS02690, EFZG_RS10305, EFZG_RS08280